Reactions with no subsystem in an organism or community that the file does not name (part 6 of 16)
Subsystem of gmx (ericamanga/SoybeanSeedModel), a genome-scale metabolic model of an organism or community that the file does not name. It holds 2664 reactions and 6118 genes.

827. RXN-1106 (RXN_1106_c)
   H+ + NADPH + feruloyl-CoA -> NADP+ + CoA + coniferaldehyde  (cytosol)
   Genes: GLYMA.08G216200

828. RXN-1142 (RXN_1142_c)
   H+ + NADPH + oxygen + coniferaldehyde -> NADP+ + H2O + 5-hydroxy-coniferaldehyde  (cytosol)
   Genes: GLYMA.09G186500 or GLYMA.16G131200 or GLYMA.11G074100 or GLYMA.19G018300 or GLYMA.08G140400 or GLYMA.09G186200 or GLYMA.09G186300 or GLYMA.05G233200 or GLYMA.01G169200 or GLYMA.16G089100

829. RXN-1143 (RXN_1143_c)
   S-adenosyl-L-methionine + 5-hydroxy-coniferaldehyde -> H+ + S-adenosyl-L-homocysteine + sinapaldehyde  (cytosol)

830. RXN-1125 (RXN_1125_c)
   H+ + NADPH + sinapaldehyde -> NADP+ + SINAPYL-ALCOHOL_c  (cytosol)

831. RXN-90 (RXN_90_c)
   UDP-alpha;-D-glucose + SINAPYL-ALCOHOL_c -> H+ + UDP + syringin  (cytosol)

832. RXN-92 (RXN_92_c)
   UDP-alpha;-D-glucose + sinapaldehyde -> H+ + UDP + sinapaldehyde glucoside  (cytosol)
   Genes: GLYMA.01G177900 or GLYMA.11G064400

833. RXN-11654 (RXN_11654_c)
   H+ + NADPH + coniferaldehyde -> NADP+ + CONIFERYL-ALCOHOL_c  (cytosol)
   Genes: GLYMA.20G128600 or GLYMA.08G145900 or GLYMA.05G187700 or GLYMA.10G262400 or GLYMA.14G221200 or GLYMA.17G260100

834. 2.4.1.111-RXN (2_4_1_111_RXN_c)
   CONIFERYL-ALCOHOL_c + UDP-alpha;-D-glucose -> H+ + UDP + coniferin  (cytosol)
   Genes: GLYMA.07G254900 or GLYMA.02G105100 or GLYMA.02G104900 or GLYMA.02G104700 or GLYMA.02G105300 or GLYMA.11G000500 or GLYMA.02G104800

835. CONIFERIN-BETA-GLUCOSIDASE-RXN (CONIFERIN_BETA_GLUCOSIDASE_RXN_c)
   H2O + coniferin -> beta;-D-glucose + CONIFERYL-ALCOHOL_c  (cytosol)
   Genes: GLYMA.13G278600 or GLYMA.15G106000 or GLYMA.13G278700

836. RXN-1144 (RXN_1144_c)
   H+ + NADPH + oxygen + CONIFERYL-ALCOHOL_c -> NADP+ + H2O + 5-hydroxy-coniferyl-alcohol  (cytosol)
   Genes: GLYMA.01G169200 or GLYMA.16G089100

837. coniferyl alcohol acetyltransferase (RXN_9244_c)
   acetyl-CoA + CONIFERYL-ALCOHOL_c -> CoA + coniferyl acetate  (cytosol)
   Genes: GLYMA.14G031100 or GLYMA.08G306300 or GLYMA.02G185100 or GLYMA.02G283500 or GLYMA.08G306500 or GLYMA.18G111800 or GLYMA.10G102500

838. eugenol synthase (RXN_9245_c)
   NADPH + coniferyl acetate -> NADP+ + Acetate + eugenol  (cytosol)
   Genes: GLYMA.01G172900 or GLYMA.04G012300 or GLYMA.11G070200 or GLYMA.11G070400 or GLYMA.06G030900 or GLYMA.11G070300 or GLYMA.06G317000 or GLYMA.06G012100 or GLYMA.08G306400 or GLYMA.01G172700 or GLYMA.01G172800 or GLYMA.04G131200 or GLYMA.04G131100

839. RXN-6741 (RXN_6741_c)
   S-adenosyl-L-methionine + eugenol -> H+ + S-adenosyl-L-homocysteine + methyleugenol  (cytosol)
   Genes: GLYMA.07G048800

840. RXN-9246 (RXN_9246_c)
   NADPH + coniferyl acetate -> NADP+ + isoeugenol + Acetate  (cytosol)

841. RXN-91 (RXN_91_c)
   UDP-alpha;-D-glucose + coniferaldehyde -> H+ + UDP + coniferaldehyde glucoside  (cytosol)
   Genes: GLYMA.01G177900 or GLYMA.11G064400

842. RXN-11259 (RXN_11259_c)
   spermidine + 3 feruloyl-CoA -> 3 H+ + 3 CoA + triferuloyl spermidine  (cytosol)
   Genes: GLYMA.04G040500 or GLYMA.17G061000 or GLYMA.04G058100 or GLYMA.04G039900 or GLYMA.06G041300 or GLYMA.04G040300 or GLYMA.17G061100 or GLYMA.04G040400 or GLYMA.16G039500

843. TYRAMINE-N-FERULOYLTRANSFERASE-RXN (TYRAMINE_N_FERULOYLTRANSFERASE_RXN_c)
   feruloyl-CoA + tyramine -> H+ + CoA + N-feruloyltyramine  (cytosol)

844. 3-demethylubiquinone-8 3-O-methyltransferase (DHHB_METHYLTRANSFER_RXN_c)
   S-adenosyl-L-methionine + 3-demethylubiquinol-8 -> H+ + S-adenosyl-L-homocysteine + ubiquinol-8  (cytosol)

845. GUANIDINOACETATE-N-METHYLTRANSFERASE-RXN (GUANIDINOACETATE_N_METHYLTRANSFERASE_RXN_c)
   S-adenosyl-L-methionine + guanidinoacetate -> H+ + S-adenosyl-L-homocysteine + creatine  (cytosol)
   Genes: GLYMA.06G045000 or GLYMA.04G044500

846. HEMN-RXN (HEMN_RXN_c)
   2 S-adenosyl-L-methionine + coproporphyrinogen III -> 2 CO2 + 2 L-Methionine + ProtoporphyrinogenIX + 2 5'-deoxyadenosine  (cytosol)
   Genes: GLYMA.06G173100 or GLYMA.04G192800

847. LICODIONE-2-O-METHYLTRANSFERASE-RXN (LICODIONE_2_O_METHYLTRANSFERASE_RXN_c)
   licodione + S-adenosyl-L-methionine -> H+ + S-adenosyl-L-homocysteine + 2'-O-methyllicodione  (cytosol)
   Genes: GLYMA.09G281900 or GLYMA.20G176100 or GLYMA.20G003500 or GLYMA.11G150800 or GLYMA.18G263700 or GLYMA.09G281800 or GLYMA.10G215700 or GLYMA.20G003600 or GLYMA.20G003700

848. NICOTINATE-N-METHYLTRANSFERASE-RXN (NICOTINATE_N_METHYLTRANSFERASE_RXN_c)
   S-adenosyl-L-methionine + nicotinate -> S-adenosyl-L-homocysteine + methylnicotinate  (cytosol)

849. PYRIMSYN1-RXN (PYRIMSYN1_RXN_c)
   S-adenosyl-L-methionine + 5-amino-1-(5-phospho-beta;-D-ribosyl)imidazole -> 3 H+ + Formate + L-Methionine + 5'-deoxyadenosine + 4-amino-2-methyl-5-phosphomethylpyrimidine + carbon monoxide  (cytosol)
   Genes: GLYMA.11G176200 or GLYMA.18G065700

850. PYRIMSYN3-RXN (PYRIMSYN3_RXN_c)
   ATP + 4-amino-2-methyl-5-phosphomethylpyrimidine -> ADP + 4-amino-2-methyl-5-diphosphomethylpyrimidine  (cytosol)
   Genes: GLYMA.12G169900 or GLYMA.08G188200

851. THI-P-SYN-RXN (THI_P_SYN_RXN_c)
   H+ + 4-amino-2-methyl-5-diphosphomethylpyrimidine + 4-methyl-5-(2-phosphonooxyethyl)thiazole -> diphosphate + thiamin phosphate  (cytosol)
   Genes: GLYMA.12G169900 or GLYMA.08G188200 or GLYMA.15G161100 or GLYMA.07G221200 or GLYMA.20G019500

852. acid phosphatase (RXNQT_4191_c)
   H2O + thiamin phosphate -> phosphate + thiamin  (cytosol)

853. THIAMIN-PYROPHOSPHOKINASE-RXN (THIAMIN_PYROPHOSPHOKINASE_RXN_c)
   ATP + thiamin -> H+ + AMP + THIAMINE-PYROPHOSPHATE_c  (cytosol)
   Genes: GLYMA.18G076000 or GLYMA.19G210300 or GLYMA.09G187600 or GLYMA.03G213500

854. thiamin triphosphate synthase (RXN0_7041_c)
   H+ + phosphate + THIAMINE-PYROPHOSPHATE_c -> H2O + thiamin triphosphate  (cytosol)
   Genes: GLYMA.02G184000

855. THIAMINASE-RXN (THIAMINASE_RXN_c)
   H2O + thiamin -> H+ + hydroxymethylpyrimidine + 4-methyl-5-(beta;-hydroxyethyl)thiazole  (cytosol)
   Genes: GLYMA.20G226700 or GLYMA.10G164300

856. OHMETPYRKIN-RXN (OHMETPYRKIN_RXN_c)
   ATP + hydroxymethylpyrimidine -> H+ + ADP + 4-amino-2-methyl-5-phosphomethylpyrimidine  (cytosol)
   Genes: GLYMA.12G169900 or GLYMA.08G188200

857. THIAZOLSYN3-RXN (THIAZOLSYN3_RXN_c)
   ATP + 4-methyl-5-(beta;-hydroxyethyl)thiazole -> H+ + ADP + 4-methyl-5-(2-phosphonooxyethyl)thiazole  (cytosol)
   Genes: GLYMA.10G127400

858. THI-P-KIN-RXN (THI_P_KIN_RXN_c)
   ATP + thiamin phosphate -> ADP + THIAMINE-PYROPHOSPHATE_c  (cytosol)

859. RXN-1104 (RXN_1104_c)
   S-adenosyl-L-methionine + trans-caffeate -> H+ + S-adenosyl-L-homocysteine + ferulate  (cytosol)
   Genes: GLYMA.04G227800 or GLYMA.06G137200 or GLYMA.19G260700 or GLYMA.06G137100 or GLYMA.04G227700 or GLYMA.17G156500 or GLYMA.07G048700 or GLYMA.14G005000 or GLYMA.06G137300 or GLYMA.07G127700 or GLYMA.01G004200 or GLYMA.05G223300 or GLYMA.08G030500 or GLYMA.05G223400 or GLYMA.08G030400

860. 6.2.1.34-RXN (6_2_1_34_RXN_c)
   CoA + ATP + ferulate -> feruloyl-CoA + diphosphate + AMP  (cytosol)
   Genes: GLYMA.17G064500 or GLYMA.01G232400 or GLYMA.13G372000 or GLYMA.17G064400 or GLYMA.11G010500 or GLYMA.17G064600 or GLYMA.11G091600 or GLYMA.15G001700

861. RXN-1121 (RXN_1121_c)
   H+ + NADPH + oxygen + ferulate -> NADP+ + H2O + 5-hydroxyferulate  (cytosol)
   Genes: GLYMA.01G169200 or GLYMA.16G089100

862. RXN-3422 (RXN_3422_c)
   S-adenosyl-L-methionine + 5-hydroxyferulate -> H+ + S-adenosyl-L-homocysteine + sinapate  (cytosol)

863. SINAPATE-1-GLUCOSYLTRANSFERASE-RXN (SINAPATE_1_GLUCOSYLTRANSFERASE_RXN_c)
   UDP-alpha;-D-glucose + sinapate -> 1-O-sinapoyl-beta;-D-glucose + UDP  (cytosol)
   Genes: GLYMA.05G055300

864. 2.3.1.103-RXN (2_3_1_103_RXN_c)
   2 1-O-sinapoyl-beta;-D-glucose -> beta;-D-glucose + 1,2-di-O-sinapoyl-beta;-D-glucose  (cytosol)
   Genes: GLYMA.13G075100

865. cyanidin 3-O-(6-O-glucosyl-2-O-xylosylgalactoside) 6'''-O-sinapoyltransferase (RXN_15322_c)
   1-O-sinapoyl-beta;-D-glucose + cyanidin 3-O-(6-O-beta;-D-glucosyl-2-O-beta;-D-xylosyl-beta;-D-galactoside) -> H+ + beta;-D-glucose + cyanidin O-O-[6-O-(6-O-sinapoyl-beta;-D-glucosyl)-2-O-beta;-D-xylosyl-beta;-D-galactoside]  (cytosol)

866. cyanidin 3-O-[2"-O-(2"'-O-(sinapoyl) xylosyl) 6"-O-(p-coumaroyl) glucoside] 5-O-[6""-O-(malonyl) glucoside] sinapoyltransferase (RXN_15332_c)
   1-O-sinapoyl-beta;-D-glucose + cyanidin 3-O-[2"-O-(xylosyl)-6"-O-(p-coumaroyl) glucoside] 5-O-malonylglucoside -> beta;-D-glucose + cyanidin 3-O-[2"-O-(2"'-O-(sinapoyl) xylosyl) 6"-O-(p-coumaroyl) glucoside] 5-O-[6""-O-(malonyl) glucoside  (cytosol)

867. cyanidin 3-O-[2"-O-(2"'-O-(sinapoyl) xylosyl) 6"-O-(p-O-(glucosyl)-p-coumaroyl) glucoside] 5-O-[6""-O-(malonyl) glucoside] acylglucose glucosyltransferase (RXN_15333_c)
   1-O-sinapoyl-beta;-D-glucose + cyanidin 3-O-[2"-O-(2"'-O-(sinapoyl) xylosyl) 6"-O-(p-coumaroyl) glucoside] 5-O-[6""-O-(malonyl) glucoside -> H+ + sinapate + cyanidin 3-O-[2"-O-(2"'-O-(sinapoyl) xylosyl) 6"-O-(p-O-(glucosyl)-p-coumaroyl) glucoside] 5-O-[6""-O-(malonyl) glucoside  (cytosol)

868. RXN-11061 (RXN_11061_c)
   S-adenosyl-L-methionine + L-selenocysteine -> H+ + S-adenosyl-L-homocysteine + Se-methyl-L-selenocysteine  (cytosol)
   Genes: GLYMA.03G156500 or GLYMA.08G261200 or GLYMA.19G158800 or GLYMA.20G148700

869. RXN-11062 (RXN_11062_c)
   S-adenosyl-L-methionine + seleno-L-methionine -> S-adenosyl-L-homocysteine + Se-methyl-Se-L-methionine  (cytosol)
   Genes: GLYMA.08G261200 or GLYMA.16G000200 or GLYMA.12G163700

870. RXN-11241 (RXN_11241_c)
   S-adenosyl-L-methionine + iodide -> S-adenosyl-L-homocysteine + methyl iodide  (cytosol)
   Genes: GLYMA.20G049100

871. RXN-11261 (RXN_11261_c)
   3 S-adenosyl-L-methionine + tricaffeoyl spermidine -> 3 H+ + 3 S-adenosyl-L-homocysteine + triferuloyl spermidine  (cytosol)

872. RXN-11263 (RXN_11263_c)
   S-adenosyl-L-methionine + trihydroxyferuloyl spermidine -> H+ + S-adenosyl-L-homocysteine + dihydroxyferuloyl-sinapoyl spermidine  (cytosol)

873. RXN-11268 (RXN_11268_c)
   S-adenosyl-L-methionine + bromide -> S-adenosyl-L-homocysteine + methyl bromide  (cytosol)

874. RXN-13403 (RXN_13403_c)
   2 S-adenosyl-L-methionine + uroporphyrinogen-III -> H+ + 2 S-adenosyl-L-homocysteine + precorrin-2  (cytosol)
   Genes: GLYMA.15G270200 or GLYMA.08G150800

875. DIMETHUROPORDEHYDROG-RXN (DIMETHUROPORDEHYDROG_RXN_c)
   NAD + precorrin-2 -> 2 H+ + NADH + sirohydrochlorin  (cytosol)

876. RXN-13405 (RXN_13405_c)
   2 S-adenosyl-L-methionine + sarcosine -> 2 H+ + 2 S-adenosyl-L-homocysteine + glycine betaine  (cytosol)
   Genes: GLYMA.04G100700 or GLYMA.20G026000 or GLYMA.17G152700 or GLYMA.06G102500 or GLYMA.02G189600 or GLYMA.05G070000 or GLYMA.07G226100 or GLYMA.14G174500 or GLYMA.02G115600 or GLYMA.13G089700 or GLYMA.01G057500

877. RXN-14453 (RXN_14453_c)
   S-adenosyl-L-methionine + anthranilate -> S-adenosyl-L-homocysteine + O-methyl anthranilate  (cytosol)
   Genes: GLYMA.06G010800

878. laudanine nethyltransferase (RXN_14834_c)
   S-adenosyl-L-methionine + (S)-laudanine -> H+ + S-adenosyl-L-homocysteine + laudanosine  (cytosol)

879. RXN-14917 (RXN_14917_c)
   S-adenosyl-L-methionine + 2-methyl-6-geranylgeranyl-1,4-benzoquinol -> H+ + S-adenosyl-L-homocysteine + 2,3-dimethyl-6-geranylgeranyl-1,4-benzoquinol  (cytosol)
   Genes: GLYMA.20G211500 or GLYMA.02G002000 or GLYMA.10G178600 or GLYMA.10G030600 or GLYMA.02G143700 or GLYMA.12G103300 or GLYMA.06G301100

880. RXN-14918 (RXN_14918_c)
   S-adenosyl-L-methionine + gamma;-tocotrienol -> H+ + S-adenosyl-L-homocysteine + alpha;-tocotrienol  (cytosol)
   Genes: GLYMA.12G014200 or GLYMA.09G222800 or GLYMA.12G014300 or GLYMA.06G283500 or GLYMA.04G243900

881. RXN-14919 (RXN_14919_c)
   S-adenosyl-L-methionine + delta;-tocotrienol -> H+ + S-adenosyl-L-homocysteine + beta;-tocotrienol  (cytosol)
   Genes: GLYMA.12G014200 or GLYMA.09G222800 or GLYMA.12G014300 or GLYMA.06G283500 or GLYMA.04G243900

882. ElmD (RXN_15402_c)
   S-adenosyl-L-methionine + 12-demethyl-elloramycin -> H+ + S-adenosyl-L-homocysteine + elloramycin  (cytosol)
   Genes: GLYMA.06G032100 or GLYMA.19G211400 or GLYMA.04G032000

883. caffeoylglucose 3-methyltransferase (RXN_15537_c)
   S-adenosyl-L-methionine + 1-O-caffeoyl-beta;-D-glucose -> H+ + S-adenosyl-L-homocysteine + 1-O-feruloyl-beta;-D-glucose  (cytosol)
   Genes: GLYMA.07G127700

884. cyanidin 3-O-(6-O-glucosyl-2-O-xylosylgalactoside) 6'''-O-feruloyltransferase (RXN_15323_c)
   cyanidin 3-O-(6-O-beta;-D-glucosyl-2-O-beta;-D-xylosyl-beta;-D-galactoside) + 1-O-feruloyl-beta;-D-glucose -> H+ + beta;-D-glucose + cyanidin O-O-[6-O-(6-O-feruloyl-beta;-D-glucosyl)-2-O-beta;-D-xylosyl-beta;-D-galactoside]  (cytosol)

885. RXN-2542 (RXN_2542_c)
   S-adenosyl-L-methionine + 2-methyl-6-phytyl-1,4-benzoquinol -> H+ + S-adenosyl-L-homocysteine + 2,3-dimethyl-6-phytyl-1,4-benzoquinol  (cytosol)
   Genes: GLYMA.12G103300 or GLYMA.06G301100 or GLYMA.02G002000 or GLYMA.10G178600 or GLYMA.10G030600 or GLYMA.20G211500 or GLYMA.02G143700

886. RXN-2543 (RXN_2543_c)
   gamma;-tocopherol <-> 2,3-dimethyl-6-phytyl-1,4-benzoquinol  (cytosol)
   Genes: GLYMA.04G082500 or GLYMA.06G084100 or GLYMA.04G082300

887. RXN-2562 (RXN_2562_c)
   S-adenosyl-L-methionine + delta;-tocopherol -> H+ + S-adenosyl-L-homocysteine + beta;-tocopherol  (cytosol)
   Genes: GLYMA.06G283500 or GLYMA.04G243900 or GLYMA.12G014200 or GLYMA.09G222800 or GLYMA.12G014300

888. RXN-2762 (RXN_2762_c)
   S-adenosyl-L-methionine + 2-methyl-6-all-trans-nonaprenyl-1,4-benzoquinol -> H+ + S-adenosyl-L-homocysteine + plastoquinol-9  (cytosol)
   Genes: GLYMA.12G103300 or GLYMA.06G301100 or GLYMA.02G002000 or GLYMA.10G178600 or GLYMA.10G030600 or GLYMA.20G211500 or GLYMA.02G143700

889. RXN-3481 (RXN_3481_c)
   S-adenosyl-L-methionine + daidzein -> H+ + S-adenosyl-L-homocysteine + isoformononetin  (cytosol)
   Genes: GLYMA.08G246900 or GLYMA.10G176700 or GLYMA.18G269600 or GLYMA.18G267900 or GLYMA.08G248000 or GLYMA.08G247000 or GLYMA.20G213500 or GLYMA.18G267500 or GLYMA.10G176500 or GLYMA.10G176600 or GLYMA.20G213600

890. RXN-3501 (RXN_3501_c)
   S-adenosyl-L-methionine + isoliquiritigenin -> H+ + S-adenosyl-L-homocysteine + 2'-O-methylisoliquiritigenin  (cytosol)
   Genes: GLYMA.09G281900 or GLYMA.20G176100 or GLYMA.20G003500 or GLYMA.11G150800 or GLYMA.18G263700 or GLYMA.09G281800 or GLYMA.10G215700 or GLYMA.20G003600 or GLYMA.20G003700

891. diadzein 4'-O-methyltransferase (RXN_3542_c)
   S-adenosyl-L-methionine + daidzein -> H+ + S-adenosyl-L-homocysteine + formononetin  (cytosol)

892. ISOFLAVONE-2-HYDROXYLASE-RXN (ISOFLAVONE_2_HYDROXYLASE_RXN_c)
   H+ + NADPH + oxygen + formononetin -> NADP+ + H2O + 2-hydroxyformononetin  (cytosol)
   Genes: GLYMA.02G067900 or GLYMA.08G089500

893. RXN-3562 (RXN_3562_c)
   H+ + NADPH + 2-hydroxyformononetin -> NADP+ + (3R)-vestitone  (cytosol)
   Genes: GLYMA.01G172600 or GLYMA.01G211800 or GLYMA.11G070600 or GLYMA.20G027800 or GLYMA.11G070500 or GLYMA.01G172900 or GLYMA.01G101300 or GLYMA.11G116900 or GLYMA.12G042700 or GLYMA.11G095400

894. RXN-3601 (RXN_3601_c)
   H+ + NADPH + (3R)-vestitone -> NADP+ + 4'-methoxyisoflavan-2',4,7-triol  (cytosol)
   Genes: GLYMA.09G269400 or GLYMA.12G238200 or GLYMA.09G269600 or GLYMA.13G203900 or GLYMA.18G220600 or GLYMA.09G269500 or GLYMA.12G237900 or GLYMA.12G238100 or GLYMA.18G220500 or GLYMA.13G203800

895. medicarpin synthase (RXN_3602_c)
   4'-methoxyisoflavan-2',4,7-triol -> H2O + (-)-medicarpin  (cytosol)

896. RXN-4201 (RXN_4201_c)
   UDP-alpha;-D-glucose + (-)-medicarpin -> H+ + UDP + (-)-medicarpin-3-O-glucoside  (cytosol)

897. RXN-4204 (RXN_4204_c)
   malonyl-CoA + (-)-medicarpin-3-O-glucoside -> CoA + (-)-medicarpin-3-O-glucoside-6''-malonate  (cytosol)

898. RXN-4206 (RXN_4206_c)
   H2O + (-)-medicarpin-3-O-glucoside-6''-malonate -> H+ + malonate + (-)-medicarpin-3-O-glucoside  (cytosol)

899. RXN-4207 (RXN_4207_c)
   H2O + (-)-medicarpin-3-O-glucoside -> beta;-D-glucose + (-)-medicarpin  (cytosol)

900. Isoflavone 3'-hydroxylase (RXN_3762_c)
   H+ + NADPH + oxygen + formononetin -> NADP+ + H2O + calycosin  (cytosol)
   Genes: GLYMA.16G149200 or GLYMA.15G156300 or GLYMA.16G149400

901. RXN-3763 (RXN_3763_c)
   H+ + NADPH + oxygen + calycosin -> NADP+ + 2 H2O + pseudobaptigenin  (cytosol)

902. RXN-3765 (RXN_3765_c)
   H+ + NADPH + oxygen + pseudobaptigenin -> NADP+ + H2O + 2'-hydroxypseudobaptigenin  (cytosol)
   Genes: GLYMA.08G089400 or GLYMA.11G051800 or GLYMA.01G190400 or GLYMA.09G049200 or GLYMA.09G049100 or GLYMA.15G156100 or GLYMA.16G149300 or GLYMA.09G049600 or GLYMA.11G093100 or GLYMA.09G048700 or GLYMA.09G048800 or GLYMA.09G049300 or GLYMA.09G048900 or GLYMA.02G067900 or GLYMA.08G089500

903. RXN-3766 (RXN_3766_c)
   H+ + NADPH + 2'-hydroxypseudobaptigenin -> NADP+ + (-)-sophorol  (cytosol)

904. RXN-3768 (RXN_3768_c)
   H+ + NADPH + (-)-sophorol -> NADP+ + (3R)-3-(6-hydroxy-2H-1,3-benzodioxol-5-yl)-3,4-dihydro-2H-1-benzopyran-4,7-diol  (cytosol)

905. RXN-13700 (RXN_13700_c)
   (3R)-3-(6-hydroxy-2H-1,3-benzodioxol-5-yl)-3,4-dihydro-2H-1-benzopyran-4,7-diol -> H2O + (-)-maackiain  (cytosol)

906. RXN-2054 (RXN_2054_c)
   (-)-maackiain -> (+)-maackiain  (cytosol)

907. RXN-4561 (RXN_4561_c)
   H+ + NADPH + oxygen + (+)-maackiain -> NADP+ + H2O + (+)-6a-hydroxymaackiain  (cytosol)

908. (+)-6a-hydroxymaackiain 3-O-methyltransferase (RXN_4002_c)
   S-adenosyl-L-methionine + (+)-6a-hydroxymaackiain -> H+ + S-adenosyl-L-homocysteine + (+)-pisatin  (cytosol)
   Genes: GLYMA.13G173800

909. RXN-4319 (RXN_4319_c)
   UDP-alpha;-D-glucose + (-)-maackiain -> H+ + UDP + (-)-maackiain-3-O-glucoside  (cytosol)

910. RXN-4320 (RXN_4320_c)
   malonyl-CoA + (-)-maackiain-3-O-glucoside -> CoA + (-)-maackiain-3-O-glucoside-6''-malonate  (cytosol)

911. RXN-4321 (RXN_4321_c)
   H2O + (-)-maackiain-3-O-glucoside-6''-malonate -> H+ + malonate + (-)-maackiain-3-O-glucoside  (cytosol)

912. (-)-maackiain-3-O-glucoside beta;-glucosidase (RXN_4322_c)
   H2O + (-)-maackiain-3-O-glucoside -> beta;-D-glucose + (-)-maackiain  (cytosol)

913. RXN-4761 (RXN_4761_c)
   UDP-alpha;-D-glucose + formononetin -> H+ + UDP + ononin  (cytosol)

914. RXN-4762 (RXN_4762_c)
   malonyl-CoA + ononin -> CoA + formononetin-7-O-glucoside-6''-malonate  (cytosol)

915. RXN-4763 (RXN_4763_c)
   H2O + formononetin-7-O-glucoside-6''-malonate -> H+ + malonate + ononin  (cytosol)

916. RXN-4764 (RXN_4764_c)
   H2O + ononin -> beta;-D-glucose + formononetin  (cytosol)

917. 2,7,4'-trihydroxyisoflavanone 4'-O-methyltransferase (RXN_3624_c)
   S-adenosyl-L-methionine + 2,4',7-trihydroxyisoflavanone -> H+ + S-adenosyl-L-homocysteine + (2R,3S)-2,7-dihydroxy-4'-methoxyisoflavanone  (cytosol)
   Genes: GLYMA.13G173800 or GLYMA.13G173300 or GLYMA.13G173600 or GLYMA.15G220700

918. RXN-3625 (RXN_3625_c)
   (2R,3S)-2,7-dihydroxy-4'-methoxyisoflavanone -> H2O + formononetin  (cytosol)
   Genes: GLYMA.01G239500 or GLYMA.07G138600 or GLYMA.10G250300 or GLYMA.20G143400 or GLYMA.02G134100 or GLYMA.10G250200 or GLYMA.01G239400 or GLYMA.01G239300

919. RXN-4021 (RXN_4021_c)
   S-adenosyl-L-methionine + cycloartenol -> H+ + S-adenosyl-L-homocysteine + 24-methylenecycloartanol  (cytosol)

920. RXN-11926 (RXN_11926_c)
   H+ + NADH + oxygen + 24-methylenecycloartanol -> NAD + H2O + 4alpha;-hydroxymethyl,4beta;,14alpha;-dimethyl-9beta;,19-cyclo-5alpha;-ergost-24(241)-en-3beta;-ol  (cytosol)

921. RXN-11925 (RXN_11925_c)
   H+ + NADH + oxygen + 4alpha;-hydroxymethyl,4beta;,14alpha;-dimethyl-9beta;,19-cyclo-5alpha;-ergost-24(241)-en-3beta;-ol -> NAD + 2 H2O + 4alpha;-formyl,4beta;,14alpha;-dimethyl-9beta;,19-cyclo-5alpha;-ergost-24(241)-en-3beta;-ol  (cytosol)

922. RXN-11927 (RXN_11927_c)
   NADH + oxygen + 4alpha;-formyl,4beta;,14alpha;-dimethyl-9beta;,19-cyclo-5alpha;-ergost-24(241)-en-3beta;-ol -> NAD + H2O + 4alpha;-carboxy-4beta;,14alpha;-dimethyl-9beta;,19-cyclo-5alpha;-ergost-24(241)-en-3beta;-ol  (cytosol)

923. RXN-11928 (RXN_11928_c)
   NAD + 4alpha;-carboxy-4beta;,14alpha;-dimethyl-9beta;,19-cyclo-5alpha;-ergost-24(241)-en-3beta;-ol -> NADH + CO2 + cycloeucalenone  (cytosol)
   Genes: GLYMA.07G107800 or GLYMA.06G058200 or GLYMA.03G002500 or GLYMA.07G143400 or GLYMA.12G159100 or GLYMA.14G223900 or GLYMA.17G262100

924. RXN-11929 (RXN_11929_c)
   H+ + NADPH + cycloeucalenone -> NADP+ + cycloeucalenol  (cytosol)

925. CYCLOEUCALENOL-CYCLOISOMERASE-RXN (CYCLOEUCALENOL_CYCLOISOMERASE_RXN_c)
   cycloeucalenol -> obtusifoliol  (cytosol)
   Genes: GLYMA.06G171500 or GLYMA.04G194500

926. 1.14.13.70-RXN (1_14_13_70_RXN_c)
   2 H+ + 3 NADPH + 3 oxygen + obtusifoliol -> 3 NADP+ + 4 H2O + 4alpha;-methyl-5alpha;-ergosta-8,14,24(28)-trien-3beta;-ol + Formate  (cytosol)
   Genes: GLYMA.03G115300 or GLYMA.07G110900 or GLYMA.07G229800 or GLYMA.12G184700 or GLYMA.11G183400 or GLYMA.01G049100 or GLYMA.12G089100 or GLYMA.16G152200 or GLYMA.02G070900 or GLYMA.13G316600 or GLYMA.02G108500 or GLYMA.09G017300 or GLYMA.20G035300 or GLYMA.19G040300

927. 4alpha;-methyl-5alpha;-ergosta-8,14,24(28)-trien-3beta;-ol delta;14 reductase (RXN_4144_c)
   H+ + NADPH + 4alpha;-methyl-5alpha;-ergosta-8,14,24(28)-trien-3beta;-ol -> NADP+ + 4alpha;-methyl-5alpha;-ergosta-8,24-dien-3beta;-ol  (cytosol)
   Genes: GLYMA.13G150900 or GLYMA.10G065700

928. RXN-4161 (RXN_4161_c)
   4alpha;-methyl-5alpha;-ergosta-8,24-dien-3beta;-ol -> 24-methylenelophenol  (cytosol)
   Genes: GLYMA.09G186700 or GLYMA.13G078900 or GLYMA.09G186900 or GLYMA.09G186800

929. RXN-11930 (RXN_11930_c)
   H+ + NADH + oxygen + 24-methylenelophenol -> NAD + H2O + 4alpha;-hydroxymethyl-ergosta-7,24(241)-dien-3beta;-ol  (cytosol)

930. RXN-11931 (RXN_11931_c)
   H+ + NADH + oxygen + 4alpha;-hydroxymethyl-ergosta-7,24(241)-dien-3beta;-ol -> NAD + 2 H2O + 4alpha;-formyl-ergosta-7,24(241)-dien-3beta;-ol  (cytosol)

931. RXN-11932 (RXN_11932_c)
   NADH + oxygen + 4alpha;-formyl-ergosta-7,24(241)-dien-3beta;-ol -> NAD + H2O + 4alpha;-carboxy-ergosta-7,24(241)-dien-3beta;-ol  (cytosol)

932. RXN-11933 (RXN_11933_c)
   NAD + 4alpha;-carboxy-ergosta-7,24(241)-dien-3beta;-ol -> NADH + CO2 + episterone  (cytosol)

933. RXN-11934 (RXN_11934_c)
   H+ + NADPH + episterone -> NADP+ + episterol  (cytosol)

934. RXN3O-218 (RXN3O_218_c)
   H+ + NADPH + oxygen + episterol -> NADP+ + 2 H2O + 5-dehydro episterol  (cytosol)

935. RXN-707 (RXN_707_c)
   H+ + NADPH + 5-dehydro episterol -> NADP+ + 24-methylenecholesterol  (cytosol)
   Genes: GLYMA.08G224200

936. RXN-4222 (RXN_4222_c)
   24-methylenecholesterol -> 24-methyldesmosterol  (cytosol)
   Genes: GLYMA.12G028300 or GLYMA.11G103500

937. RXN-708 (RXN_708_c)
   H+ + NADPH + 24-methyldesmosterol -> NADP+ + campesterol  (cytosol)
   Genes: GLYMA.12G028300 or GLYMA.11G103500

938. RXN-4225 (RXN_4225_c)
   H+ + NADPH + oxygen + campesterol -> NADP+ + H2O + (22alpha;)-hydroxy-campesterol  (cytosol)
   Genes: GLYMA.02G057500 or GLYMA.16G068100 or GLYMA.11G067700 or GLYMA.01G175500 or GLYMA.01G120600

939. RXN-11529 (RXN_11529_c)
   H+ + NADPH + oxygen + (22alpha;)-hydroxy-campesterol -> NADP+ + H2O + (22R,23R)-22,23-dihydroxycampesterol  (cytosol)
   Genes: GLYMA.02G104100 or GLYMA.02G104000 or GLYMA.02G051600 or GLYMA.11G073300 or GLYMA.08G193900 or GLYMA.04G030100 or GLYMA.01G170000 or GLYMA.07G010700

940. RXN-4242 (RXN_4242_c)
   NADP+ + campesterol -> H+ + NADPH + crinosterol  (cytosol)

941. RXN-709 (RXN_709_c)
   campesterol -> campest-4-en-3beta;-ol  (cytosol)

942. RXN-710 (RXN_710_c)
   NAD + campest-4-en-3beta;-ol -> H+ + NADH + campest-4-en-3-one  (cytosol)

943. RXN-4231 (RXN_4231_c)
   H+ + NADPH + oxygen + campest-4-en-3-one -> NADP+ + H2O + (22alpha;)-hydroxy-campest-4-en-3-one  (cytosol)
   Genes: GLYMA.02G057500 or GLYMA.16G068100 or GLYMA.11G067700 or GLYMA.01G175500 or GLYMA.01G120600

944. RXN-11530 (RXN_11530_c)
   H+ + NADPH + oxygen + (22alpha;)-hydroxy-campest-4-en-3-one -> NADP+ + H2O + (22R,23R)-22,23-dihydroxy-campest-4-en-3-one  (cytosol)
   Genes: GLYMA.02G104100 or GLYMA.02G104000 or GLYMA.02G051600 or GLYMA.11G073300 or GLYMA.08G193900 or GLYMA.04G030100 or GLYMA.01G170000 or GLYMA.07G010700

945. RXN-4229 (RXN_4229_c)
   H+ + NADPH + (22alpha;)-hydroxy-campest-4-en-3-one -> NADP+ + (22S,24R)-22-hydroxy-5alpha;-ergostan-3-one  (cytosol)
   Genes: GLYMA.07G144400 or GLYMA.11G010000

946. RXN-11101 (RXN_11101_c)
   H+ + NADPH + oxygen + (22S,24R)-22-hydroxy-5alpha;-ergostan-3-one -> NADP+ + H2O + 3-dehydro-6-deoxoteasterone  (cytosol)
   Genes: GLYMA.02G104100 or GLYMA.02G104000 or GLYMA.02G051600 or GLYMA.11G073300 or GLYMA.08G193900 or GLYMA.04G030100 or GLYMA.01G170000 or GLYMA.07G010700

947. RXN-711 (RXN_711_c)
   H+ + NADPH + campest-4-en-3-one -> NADP+ + (5alpha;)-campestan-3-one  (cytosol)
   Genes: GLYMA.07G144400 or GLYMA.11G010000

948. RXN-4230 (RXN_4230_c)
   H+ + NADPH + oxygen + (5alpha;)-campestan-3-one -> NADP+ + H2O + (22S,24R)-22-hydroxy-5alpha;-ergostan-3-one  (cytosol)
   Genes: GLYMA.02G057500 or GLYMA.16G068100 or GLYMA.11G067700 or GLYMA.01G175500 or GLYMA.01G120600

949. RXN-10851 (RXN_10851_c)
   2 H+ + 2 S-sulfanylglutathione <-> hydrogen sulfide + bisorganyltrisulfane  (cytosol)

950. RXN_12618_c
   H2O + GSH -> L-glutamate + L-cysteinyl-glycine  (cytosol)
   Genes: GLYMA.11G236100 or GLYMA.07G126200 or GLYMA.11G235800 or GLYMA.01G005200 or GLYMA.18G021100

951. RXN-6622 (RXN_6622_c)
   H2O + L-cysteinyl-glycine -> L-cysteine + Glycine  (cytosol)

952. RXN-12019 (RXN_12019_c)
   2 H+ + AMP + Sulfite + an oxidized thioredoxin -> adenosine 5'-phosphosulfate + a reduced thioredoxin  (cytosol)
   Genes: GLYMA.15G108700 or GLYMA.07G261500 or GLYMA.09G004400

953. ADENYLYLSULFATASE-RXN (ADENYLYLSULFATASE_RXN_c)
   H2O + adenosine 5'-phosphosulfate -> 2 H+ + AMP + sulfate  (cytosol)
   Genes: GLYMA.19G123100 or GLYMA.19G067800 or GLYMA.18G049000 or GLYMA.18G049100 or GLYMA.15G161000 or GLYMA.01G117800 or GLYMA.01G123000 or GLYMA.U000400 or GLYMA.03G052300 or GLYMA.08G345600 or GLYMA.U000500

954. SULFATE-ADENYLYLTRANS-RXN (SULFATE_ADENYLYLTRANS_RXN_c)
   H+ + ATP + sulfate -> diphosphate + adenosine 5'-phosphosulfate  (cytosol)
   Genes: GLYMA.13G051000 or GLYMA.10G242600 or GLYMA.20G151500 or GLYMA.19G037600

955. ADENYLYLSULFKIN-RXN (ADENYLYLSULFKIN_RXN_c)
   ATP + adenosine 5'-phosphosulfate -> H+ + ADP + 3-phosphoadenylylsulfate  (cytosol)
   Genes: GLYMA.17G161100 or GLYMA.05G105300 or GLYMA.19G112200 or GLYMA.01G194000 or GLYMA.11G047900 or GLYMA.16G040900

956. SULFATE-ADENYLYLTRANSFERASE-ADP-RXN (SULFATE_ADENYLYLTRANSFERASE_ADP_RXN_c)
   H+ + ADP + sulfate -> phosphate + adenosine 5'-phosphosulfate  (cytosol)
   Genes: GLYMA.11G032300 or GLYMA.15G242100

957. ADP reductase (ADPREDUCT_RXN_c)
   H2O + dADP + an oxidized thioredoxin <-> ADP + a reduced thioredoxin  (cytosol)

958. CDPREDUCT-RXN (CDPREDUCT_RXN_c)
   a reduced thioredoxin + CDP -> H2O + an oxidized thioredoxin + dCDP  (cytosol)

959. DCDPKIN-RXN (DCDPKIN_RXN_c)
   ATP + dCDP <-> ADP + dCTP  (cytosol)
   Genes: GLYMA.07G115900 or GLYMA.03G109500

960. DCTP-DEAM-RXN (DCTP_DEAM_RXN_c)
   H+ + H2O + dCTP -> ammonium + dUTP  (cytosol)

961. DUTP-PYROP-RXN (DUTP_PYROP_RXN_c)
   H2O + dUTP -> H+ + diphosphate + dUMP  (cytosol)
   Genes: GLYMA.18G048400 or GLYMA.14G207800

962. RXN-14199 (RXN_14199_c)
   2 H2O + dUTP -> 2 H+ + 2 phosphate + dUMP  (cytosol)

963. RXN-14219 (RXN_14219_c)
   H2O + dUTP -> H+ + phosphate + dUDP  (cytosol)

964. DUDPKIN-RXN (DUDPKIN_RXN_c)
   ATP + dUDP -> ADP + dUTP  (cytosol)
   Genes: GLYMA.07G115900 or GLYMA.03G109500

965. RXN-14220 (RXN_14220_c)
   H2O + dUDP -> H+ + phosphate + dUMP  (cytosol)

966. DCTP-PYROPHOSPHATASE-RXN (DCTP_PYROPHOSPHATASE_RXN_c)
   H2O + dCTP -> H+ + diphosphate + dCMP  (cytosol)
   Genes: GLYMA.U013500 or GLYMA.05G101400 or GLYMA.16G083500 or GLYMA.04G133300 or GLYMA.08G345000 or GLYMA.06G197800 or GLYMA.03G089400 or GLYMA.05G023900

967. DCMP-DEAMINASE-RXN (DCMP_DEAMINASE_RXN_c)
   H+ + H2O + dCMP -> ammonium + dUMP  (cytosol)
   Genes: GLYMA.17G130300 or GLYMA.05G048400

968. RXN-7913 (RXN_7913_c)
   ATP + dCMP <-> ADP + dCDP  (cytosol)
   Genes: GLYMA.03G102700 or GLYMA.07G121000

969. RXN-14187 (RXN_14187_c)
   H2O + dCDP -> H+ + phosphate + dCMP  (cytosol)

970. RXN-14198 (RXN_14198_c)
   2 H2O + dCTP -> 2 H+ + 2 phosphate + dCMP  (cytosol)

971. RXN-14216 (RXN_14216_c)
   H2O + dCTP -> H+ + phosphate + dCDP  (cytosol)

972. RXN-9944 (RXN_9944_c)
   2 H+ + 2 a reduced ferredoxin + an oxidized thioredoxin -> 2 an oxidized ferredoxin + a reduced thioredoxin  (cytosol)
   Genes: GLYMA.19G000200 or GLYMA.05G000300 or GLYMA.19G013800 or GLYMA.13G069100

973. GDPREDUCT-RXN (GDPREDUCT_RXN_c)
   GDP + a reduced thioredoxin -> H2O + an oxidized thioredoxin + dGDP  (cytosol)

974. DGDPKIN-RXN (DGDPKIN_RXN_c)
   ATP + dGDP <-> ADP + dGTP  (cytosol)
   Genes: GLYMA.07G115900 or GLYMA.03G109500

975. RXN-14208 (RXN_14208_c)
   2 H2O + dGTP -> 2 H+ + 2 phosphate + dGMP  (cytosol)

976. GMKALT-RXN (GMKALT_RXN_c)
   ATP + dGMP -> ADP + dGDP  (cytosol)

977. RXN-14218 (RXN_14218_c)
   H2O + dGDP -> H+ + phosphate + dGMP  (cytosol)

978. RXN-14217 (RXN_14217_c)
   H2O + dGTP -> H+ + phosphate + dGDP  (cytosol)

979. RXN0-385 (RXN0_385_c)
   H2O + dGTP -> H+ + diphosphate + dGMP  (cytosol)

980. THIOREDOXIN-REDUCT-NADPH-RXN (THIOREDOXIN_REDUCT_NADPH_RXN_c)
   H+ + NADPH + an oxidized thioredoxin -> NADP+ + a reduced thioredoxin  (cytosol)
   Genes: GLYMA.15G168700 or GLYMA.01G119900 or GLYMA.18G285200 or GLYMA.10G021200 or GLYMA.16G052800 or GLYMA.16G072400 or GLYMA.10G021000 or GLYMA.13G216300 or GLYMA.02G153100 or GLYMA.15G096700 or GLYMA.13G234500 or GLYMA.19G096600 or GLYMA.05G142700 or GLYMA.02G153000 or GLYMA.01G170900 or GLYMA.02G096300 or GLYMA.03G210400 or GLYMA.06G269000 or GLYMA.10G021100 or GLYMA.18G240400 or GLYMA.03G210100 or GLYMA.10G021300 or GLYMA.07G250600 or GLYMA.06G287000 or GLYMA.19G207600 or GLYMA.19G207700 or GLYMA.15G194800 or GLYMA.09G062300 or GLYMA.07G250500 or GLYMA.02G153200 or GLYMA.13G216200 or GLYMA.10G020900 or GLYMA.15G096600 or GLYMA.15G078600 or GLYMA.13G128900 or GLYMA.09G252200 or GLYMA.03G210500 or GLYMA.19G207400 or GLYMA.09G087000 or GLYMA.19G207300 or GLYMA.12G119200 or GLYMA.03G210200 or GLYMA.10G041900 or GLYMA.11G072200 or GLYMA.17G023900 or GLYMA.10G113100 or GLYMA.01G156600 or GLYMA.11G088200 or GLYMA.02G185300 or GLYMA.16G113100

981. RXN0_267_c
   hydrogen peroxide + a reduced thioredoxin -> 2 H2O + an oxidized thioredoxin  (cytosol)

982. UDPREDUCT-RXN (UDPREDUCT_RXN_c)
   UDP + a reduced thioredoxin -> H2O + an oxidized thioredoxin + dUDP  (cytosol)

983. RXN-1223 (RXN_1223_c)
   H+ + UDP-alpha;-D-glucose + Sulfite -> H2O + UDP-alpha;-D-sulfoquinovopyranose  (cytosol)
   Genes: GLYMA.19G133100 or GLYMA.03G131100

984. RXN-8315 (RXN_8315_c)
   H+ + Sulfite <-> bisulfite  (cytosol)

985. RXN-8149 (RXN_8149_c)
   oxygen + 2-oxoglutarate + thebaine -> CO2 + succinate + formaldehyde + oripavine  (cytosol)
   Genes: GLYMA.07G209000 or GLYMA.05G137600 or GLYMA.01G061200 or GLYMA.12G235200 or GLYMA.05G096200 or GLYMA.13G264000 or GLYMA.05G094600 or GLYMA.13G366900 or GLYMA.17G025000 or GLYMA.19G073100 or GLYMA.15G240600 or GLYMA.05G137800 or GLYMA.18G184800 or GLYMA.12G235100 or GLYMA.18G184900 or GLYMA.08G149800 or GLYMA.01G056100 or GLYMA.17G108400 or GLYMA.06G008400 or GLYMA.04G008600 or GLYMA.07G176600 or GLYMA.02G124700 or GLYMA.13G222100 or GLYMA.20G011000 or GLYMA.15G090100

986. RXN-8151 (RXN_8151_c)
   oxygen + 2-oxoglutarate + oripavine -> CO2 + succinate + formaldehyde + morphinone  (cytosol)
   Genes: GLYMA.02G210900 or GLYMA.12G235300 or GLYMA.07G176800 or GLYMA.09G046400 or GLYMA.05G137500 or GLYMA.14G178500 or GLYMA.02G124900 or GLYMA.01G068200 or GLYMA.07G135000 or GLYMA.02G125100 or GLYMA.08G092800 or GLYMA.13G263800 or GLYMA.13G263900 or GLYMA.20G010900 or GLYMA.15G154100 or GLYMA.02G125000

987. 2.3.1.160-RXN (2_3_1_160_RXN_c)
   acetyl-CoA + 16-epivellosimine -> CoA + vinorine  (cytosol)
   Genes: GLYMA.07G000700 or GLYMA.01G168800 or GLYMA.11G074700 or GLYMA.10G061900 or GLYMA.15G049100 or GLYMA.08G101000 or GLYMA.05G144600

988. 2.3.1.162-RXN (2_3_1_162_RXN_c)
   taxa-4(20),11-dien-5alpha;-ol + acetyl-CoA -> CoA + taxa-4(20),11-dien-5-alpha;-yl acetate  (cytosol)
   Genes: GLYMA.03G224000 or GLYMA.11G037200 or GLYMA.08G071800 or GLYMA.02G264600 or GLYMA.18G056200 or GLYMA.19G221100 or GLYMA.08G071400 or GLYMA.11G231600 or GLYMA.13G232400 or GLYMA.13G044100

989. 2.3.1.167-RXN (2_3_1_167_RXN_c)
   acetyl-CoA + 10-deacetylbaccatin III -> CoA + baccatin III  (cytosol)
   Genes: GLYMA.05G116500

990. RXN-8857 (RXN_8857_c)
   baccatin III + (3R)-3-amino-3-phenylpropanoyl-CoA -> CoA + N-debenzoyl-(3'-RS)-2'-deoxytaxol  (cytosol)
   Genes: GLYMA.11G162900

991. ACETYL-COA-ACETYLTRANSFER-RXN (ACETYL_COA_ACETYLTRANSFER_RXN_c)
   2 acetyl-CoA <-> CoA + acetoacetyl-CoA  (cytosol)
   Genes: GLYMA.02G308500 or GLYMA.14G004600 or GLYMA.07G268500 or GLYMA.17G005300

992. 3-HYDROXYBUTYRYL-COA-DEHYDROGENASE-RXN (3_HYDROXYBUTYRYL_COA_DEHYDROGENASE_RXN_c)
   H+ + NADPH + acetoacetyl-CoA -> NADP+ + (S)-3-hydroxybutanoyl-CoA  (cytosol)
   Genes: GLYMA.06G254700 or GLYMA.06G238900

993. 5.1.2.3-RXN (5_1_2_3_RXN_c)
   (S)-3-hydroxybutanoyl-CoA -> (R)-3-hydroxybutanoyl-CoA  (cytosol)
   Genes: GLYMA.17G027700 or GLYMA.07G246300 or GLYMA.17G027600 or GLYMA.19G089400 or GLYMA.09G191700 or GLYMA.12G104900 or GLYMA.07G085200 or GLYMA.07G246400

994. RXN-11662 (RXN_11662_c)
   NAD + (S)-3-hydroxybutanoyl-CoA <-> H+ + NADH + acetoacetyl-CoA  (cytosol)
   Genes: GLYMA.06G254700 or GLYMA.06G238900

995. HYDROXYMETHYLGLUTARYL-COA-SYNTHASE-RXN (HYDROXYMETHYLGLUTARYL_COA_SYNTHASE_RXN_c)
   H2O + acetyl-CoA + acetoacetyl-CoA -> H+ + (S)-3-hydroxy-3-methylglutaryl-CoA + CoA  (cytosol)
   Genes: GLYMA.10G108800 or GLYMA.01G215500 or GLYMA.11G027000 or GLYMA.09G148500 or GLYMA.05G050300 or GLYMA.17G132300 or GLYMA.16G200200

996. 1.1.1.34-RXN (1_1_1_34_RXN_c)
   2 H+ + 2 NADPH + (S)-3-hydroxy-3-methylglutaryl-CoA -> 2 NADP+ + (R)-mevalonate + CoA  (cytosol)
   Genes: GLYMA.20G058000 or GLYMA.16G113000 or GLYMA.04G167700 or GLYMA.02G273100 or GLYMA.14G045900 or GLYMA.11G088000 or GLYMA.01G156700 or GLYMA.09G196000

997. MEVALONATE-KINASE-RXN (MEVALONATE_KINASE_RXN_c)
   (R)-mevalonate + ATP -> H+ + ADP + CPD-499_c  (cytosol)
   Genes: GLYMA.03G239000 or GLYMA.19G236200

998. HYDROXYMETHYLGLUTARYL-COA-LYASE-RXN (HYDROXYMETHYLGLUTARYL_COA_LYASE_RXN_c)
   (S)-3-hydroxy-3-methylglutaryl-CoA -> acetyl-CoA + acetoacetate  (cytosol)
   Genes: GLYMA.20G043000 or GLYMA.02G277900 or GLYMA.14G036600 or GLYMA.19G128600 or GLYMA.07G235400

999. ACETYL-COA-CARBOXYLTRANSFER-RXN (ACETYL_COA_CARBOXYLTRANSFER_RXN_c)
   acetyl-CoA + ATP + hydrogen carbonate -> H+ + phosphate + malonyl-CoA + ADP  (cytosol)
   Genes: GLYMA.04G104900 or GLYMA.06G263800 or GLYMA.10G109600 or GLYMA.07G137400 or GLYMA.06G105900 or GLYMA.05G221100 or GLYMA.18G196000 or GLYMA.08G027600 or GLYMA.18G195700 or GLYMA.13G057400 or GLYMA.15G248500 or GLYMA.18G195900 or GLYMA.19G028800 or GLYMA.18G265300 or GLYMA.18G243500 or GLYMA.11G233700 or GLYMA.15G010300 or GLYMA.18G023300 or GLYMA.13G363500 or GLYMA.09G248900

1000. NARINGENIN-CHALCONE-SYNTHASE-RXN (NARINGENIN_CHALCONE_SYNTHASE_RXN_c)
   3 H+ + 4-coumaryl-CoA + 3 malonyl-CoA -> 3 CO2 + 4 CoA + 2',4,4',6'-tetrahydroxychalcone  (cytosol)
   Genes: GLYMA.08G110900 or GLYMA.05G153200 or GLYMA.08G109300 or GLYMA.08G109500 or GLYMA.08G109200 or GLYMA.11G011500 or GLYMA.09G075200 or GLYMA.08G109400 or GLYMA.08G110300 or GLYMA.08G110500 or GLYMA.19G105100 or GLYMA.08G110700 or GLYMA.01G228700 or GLYMA.02G130400 or GLYMA.01G091400 or GLYMA.06G118500 or GLYMA.08G110400 or GLYMA.09G074900 or GLYMA.13G034300 or GLYMA.05G153100

1001. Naringenin chalcone isomerase (APIGNAR_RXN_c)
   2',4,4',6'-tetrahydroxychalcone -> (2S)-naringenin  (cytosol)

1002. naringenin 2-hydroxylase (RXN_14069_c)
   NADPH + oxygen + (2S)-naringenin -> NADP+ + H2O + 2-hydroxynaringenin  (cytosol)

1003. RXN-11684 (RXN_11684_c)
   H+ + 2-hydroxynaringenin <-> naringenin dibenzoylmethane tautomer  (cytosol)

1004. naringenin dibenzoylmethane tautomer C-glucosyltransferase (RXN_11685_c)
   UDP-alpha;-D-glucose + naringenin dibenzoylmethane tautomer -> 2 H+ + UDP + 8C-glucosyl-2-hydroxynaringenin  (cytosol)
   Genes: GLYMA.16G212000 or GLYMA.09G162400

1005. 2-hydroxyflavone C-glucoside dehydratase (RXN_11686_c)
   H+ + 8C-glucosyl-2-hydroxynaringenin -> H2O + vitexin  (cytosol)